Transport in Bacillus subtilis subsp. subtilis str. 168 (part 2 of 2)
Subsystem of iBsu1147R (tibbdc/ECMpy), a genome-scale metabolic model of Bacillus subtilis subsp. subtilis str. 168. It holds 205 reactions and 160 genes.
The model file names no subsystems; reactions are grouped by the subsystem or pathway that their identifiers have in BiGG, VMH, KEGG or MetaCyc, so a group may be only a fragment of its pathway.

reaction | equation | compartment | EC | gene rule | PMID
Alkanesulfonates ABC transporter ATP-binding protein;Alkanesulfonates-binding protein(BSU08840);Alkanesulfonates transport system permease protein(BSU08850) | ATP [cytosol] + H2O [cytosol] + 2-Hydroxyethanesulfonate, extracellular [extracellular space] → ADP [cytosol] + H+ [cytosol] + 2-Hydroxyethanesulfonate [cytosol] + Orthophosphate [cytosol] | several | - | ssuB [BSU08830] and ssuA [BSU08840] and ssuC [BSU08850] | -
Lanthionine transport via ABC system | ATP [cytosol] + H2O [cytosol] + Lanthionine, extracellular [extracellular space] → ADP [cytosol] + H+ [cytosol] + Lanthionine [cytosol] + Orthophosphate [cytosol] | several | - | - | -
Lipoic acid transport via ABC system | ATP [cytosol] + H2O [cytosol] + Lipoate, extracellular [extracellular space] → ADP [cytosol] + H+ [cytosol] + Lipoate [cytosol] + Orthophosphate [cytosol] | several | - | - | -
Maltotriose transport via ABC system | ATP [cytosol] + H2O [cytosol] + Maltotriose, extracellular [extracellular space] → ADP [cytosol] + H+ [cytosol] + Maltotriose [cytosol] + Orthophosphate [cytosol] | several | 3.6.3 | - | -
Magnesium and cobalt transport protein CorA;Magnesium transporter(BSU13300);Magnesium and cobalt transport protein corA(BSU24740) | Magnesium, extracellular [extracellular space] → Magnesium [cytosol] | several | - | mgtE [BSU13300] or yqxL [BSU24740] or yfjQ [BSU08000] | -
Predicted molybdate-responsive regulator YvgK in bacilli;Molybdenum ABC transporter, periplasmic molybdenum-binding protein modA (TC 3.A.1.8.1)(BSU33380);Molybdenum transport system permease protein modB (TC 3.A.1.8.1)(BSU33390) | ATP [cytosol] + H2O [cytosol] + Molybdate, extracellular [extracellular space] → ADP [cytosol] + H+ [cytosol] + Molybdate [cytosol] + Orthophosphate [cytosol] | several | 3.6.3.29 | yvgK [BSU33370] and modA [BSU33380] and modB [BSU33390] | -
Alkanesulfonates ABC transporter ATP-binding protein;Alkanesulfonates-binding protein(BSU08840);Alkanesulfonates transport system permease protein(BSU08850) | ATP [cytosol] + H2O [cytosol] + MOPS, extracellular [extracellular space] → ADP [cytosol] + H+ [cytosol] + MOPS [cytosol] + Orthophosphate [cytosol] | several | - | ssuB [BSU08830] and ssuA [BSU08840] and ssuC [BSU08850] | -
Alkanesulfonates ABC transporter ATP-binding protein;Alkanesulfonates-binding protein(BSU08840);Alkanesulfonates transport system permease protein(BSU08850) | ATP [cytosol] + H2O [cytosol] + Methanesulfonic acid, extracellular [extracellular space] → ADP [cytosol] + H+ [cytosol] + Methanesulfonic acid [cytosol] + Orthophosphate [cytosol] | several | - | ssuB [BSU08830] and ssuA [BSU08840] and ssuC [BSU08850] | -
Diphosphate transport in via ABC system | ATP [cytosol] + H2O [cytosol] + Pyrophosphate, extracellular [extracellular space] → ADP [cytosol] + H+ [cytosol] + Orthophosphate [cytosol] + Pyrophosphate [cytosol] | several | - | - | -
resistance to puromycin, nerfloxacin, tosufloxacin, but not CCCP | ATP [cytosol] + H2O [cytosol] + Puromycin [cytosol] → ADP [cytosol] + H+ [cytosol] + Orthophosphate [cytosol] + Puromycin, extracellular [extracellular space] | several | - | mdr [BSU03070] | -
Alkanesulfonates ABC transporter ATP-binding protein;Alkanesulfonates-binding protein(BSU08840);Alkanesulfonates transport system permease protein(BSU08850) | ATP [cytosol] + H2O [cytosol] + Sulfoacetate, extracellular [extracellular space] → ADP [cytosol] + H+ [cytosol] + Orthophosphate [cytosol] + Sulfoacetate [cytosol] | several | - | ssuB [BSU08830] and ssuA [BSU08840] and ssuC [BSU08850] | -
Thioglycolate transport via ABC system | ATP [cytosol] + H2O [cytosol] + Thioglycolate, extracellular [extracellular space] → ADP [cytosol] + H+ [cytosol] + Orthophosphate [cytosol] + Thioglycolate [cytosol] | several | - | - | -
TMP transport inout via proton symport | H+ [cytosol] + Trimetaphosphate [cytosol] → H+, extracellular [extracellular space] + Trimetaphosphate, extracellular [extracellular space] | several | - | - | -
Xanthine/uracil/thiamine/ascorbate permease family protein;Uracil permease(BSU15480);Cytosine/purine/uracil/thiamine/allantoin permease family protein(BSU36470) | H+, extracellular [extracellular space] + Uracil, extracellular [extracellular space] ⇌ H+ [cytosol] + Uracil [cytosol] | several | - | pyrP [BSU15480] or pucI [BSU36470] or pbuG [BSU06370] or pbuO [BSU29990] | -
Nucleoside permease NupC;Nucleoside permease nupC(BSU39020) | Cytidine, extracellular [extracellular space] + H+, extracellular [extracellular space] ⇌ Cytidine [cytosol] + H+ [cytosol] | several | - | yutK [BSU32180] or nupG [BSU39020] or nupC [BSU39410] | -
Nucleoside permease NupC;Nucleoside permease nupC(BSU39020) | H+, extracellular [extracellular space] + Thymidine, extracellular [extracellular space] ⇌ H+ [cytosol] + Thymidine [cytosol] | several | - | yutK [BSU32180] or nupG [BSU39020] or nupC [BSU39410] | -
Xanthine/uracil/thiamine/ascorbate permease family protein;xanthine permease(BSU22060);Xanthine permease(BSU32430);Xanthine permease(BSU32440);Xanthine permease(BSU37940) | H+, extracellular [extracellular space] + Xanthine, extracellular [extracellular space] ⇌ H+ [cytosol] + Xanthine [cytosol] | several | - | pbuX [BSU22060] | -
Proton/aspartate symport protein|Proton/glutamate symport protein | L-Aspartate, extracellular [extracellular space] + H+, extracellular [extracellular space] ⇌ L-Aspartate [cytosol] + H+ [cytosol] | several | - | gltP [BSU02340] | -
Branched-chain amino acid transport system carrier protein;branched-chain amino acid transport(BSU26700);branched-chain amino acid transport(BSU26710) | H+, extracellular [extracellular space] + L-Leucine, extracellular [extracellular space] ⇌ H+ [cytosol] + L-Leucine [cytosol] | several | - | (brnQ [BSU26690] and azlD [BSU26700] and azlC [BSU26710]) or braB [BSU29600] | -
Branched-chain amino acid transport system carrier protein;branched-chain amino acid transport(BSU26700);branched-chain amino acid transport(BSU26710) | H+, extracellular [extracellular space] + L-Isoleucine, extracellular [extracellular space] ⇌ H+ [cytosol] + L-Isoleucine [cytosol] | several | - | (brnQ [BSU26690] and azlD [BSU26700] and azlC [BSU26710]) or braB [BSU29600] | -
Folate transport via proton simport | Folate, extracellular [extracellular space] + H+, extracellular [extracellular space] ⇌ Folate [cytosol] + H+ [cytosol] | several | - | - | -
Proton/aspartate symport protein|Proton/glutamate symport protein;Proton/glutamate symport protein|Sodium/glutamate symport protein(BSU10220) | L-Glutamate, extracellular [extracellular space] + H+, extracellular [extracellular space] ⇌ L-Glutamate [cytosol] + H+ [cytosol] | several | - | gltT [BSU10220] or gltP [BSU02340] | -
Proton/sodium-glutamate symport protein;Proton/glutamate symport protein|Sodium/glutamate symport protein(BSU10220) | L-Glutamate [cytosol] + Sodium [cytosol] → L-Glutamate, extracellular [extracellular space] + Sodium, extracellular [extracellular space] | several | - | tcyP [BSU09130] or gltT [BSU10220] | -
L threonine reversible transport via proton symport | H+, extracellular [extracellular space] + L-Threonine, extracellular [extracellular space] ⇌ H+ [cytosol] + L-Threonine [cytosol] | several | - | - | -
L tyrosine reversible transport via proton symport | H+, extracellular [extracellular space] + L-Tyrosine, extracellular [extracellular space] ⇌ H+ [cytosol] + L-Tyrosine [cytosol] | several | - | - | -
Transporter, LysE family | H+, extracellular [extracellular space] + L-Lysine [cytosol] ⇌ H+ [cytosol] + L-Lysine, extracellular [extracellular space] | several | - | yisU [BSU10870] | -
L serine reversible transport via proton symport | H+, extracellular [extracellular space] + L-Serine, extracellular [extracellular space] ⇌ H+ [cytosol] + L-Serine [cytosol] | several | - | - | -
Cytosine/purine/uracil/thiamine/allantoin permease family protein;Purine-cytosine permease(BSU38710) | H+, extracellular [extracellular space] + Inosine, extracellular [extracellular space] ⇌ H+ [cytosol] + Inosine [cytosol] | several | - | yxlA [BSU38710] or pucI [BSU36470] | -
Cytosine/purine/uracil/thiamine/allantoin permease family protein;Purine-cytosine permease(BSU38710) | Adenosine, extracellular [extracellular space] + H+, extracellular [extracellular space] ⇌ Adenosine [cytosol] + H+ [cytosol] | several | - | yxlA [BSU38710] or pucI [BSU36470] | -
GMP transport inout via proton symport | GMP, extracellular [extracellular space] + H+, extracellular [extracellular space] ⇌ GMP [cytosol] + H+ [cytosol] | several | - | - | -
2  hydroxymethyl phenol transport inout via proton symport | Salicyl alcohol, extracellular [extracellular space] + H+, extracellular [extracellular space] ⇌ Salicyl alcohol [cytosol] + H+ [cytosol] | several | - | - | -
2 Phosphoglycolate transport inout via proton symport | 2-Phosphoglycolate, extracellular [extracellular space] + H+, extracellular [extracellular space] ⇌ 2-Phosphoglycolate [cytosol] + H+ [cytosol] | several | - | - | -
gamma-aminobutyrate (GABA) permease | 3-aminobutanoic acid, extracellular [extracellular space] + H+, extracellular [extracellular space] ⇌ 3-aminobutanoic acid [cytosol] + H+ [cytosol] | several | - | gabP [BSU06310] | -
3  AMP transport inout via proton symport | 3'-AMP, extracellular [extracellular space] + H+, extracellular [extracellular space] ⇌ 3'-AMP [cytosol] + H+ [cytosol] | several | - | - | -
3  CMP transport in via proton symport | 3'-CMP, extracellular [extracellular space] + H+, extracellular [extracellular space] ⇌ 3'-CMP [cytosol] + H+ [cytosol] | several | - | - | -
Guanosine 3  phsophate transport inout via proton symport | Guanosine 3'-phosphate, extracellular [extracellular space] + H+, extracellular [extracellular space] ⇌ Guanosine 3'-phosphate [cytosol] + H+ [cytosol] | several | - | - | -
3  UMP transport in via proton symport | 3'-UMP, extracellular [extracellular space] + H+, extracellular [extracellular space] ⇌ 3'-UMP [cytosol] + H+ [cytosol] | several | - | - | -
6 Phospho D gluconate transport inout via proton symport | 6-Phospho-D-gluconate, extracellular [extracellular space] + H+, extracellular [extracellular space] ⇌ 6-Phospho-D-gluconate [cytosol] + H+ [cytosol] | several | - | - | -
N acetyl D mannosamine proton symport | N-Acetyl-D-mannosamine, extracellular [extracellular space] + H+, extracellular [extracellular space] ⇌ N-Acetyl-D-mannosamine [cytosol] + H+ [cytosol] | several | - | - | -
D-serine/D-alanine/glycine transporter;Na(+)-linked D-alanine glycine permease(BSU07750) | D-Alanine, extracellular [extracellular space] + H+, extracellular [extracellular space] ⇌ D-Alanine [cytosol] + H+ [cytosol] | several | - | ydgF [BSU05620] or yflA [BSU07750] or aapA [BSU27090] | -
D-serine/D-alanine/glycine transporter | beta-Alanine, extracellular [extracellular space] + H+, extracellular [extracellular space] ⇌ beta-Alanine [cytosol] + H+ [cytosol] | several | - | ydgF [BSU05620] | -
AMP transport inout via proton symport | AMP, extracellular [extracellular space] + H+, extracellular [extracellular space] ⇌ AMP [cytosol] + H+ [cytosol] | several | - | - | -
L arginine phosphate transport inout via proton symport | L-Arginine phosphate, extracellular [extracellular space] + H+, extracellular [extracellular space] ⇌ L-Arginine phosphate [cytosol] + H+ [cytosol] | several | - | - | -
L asparagine reversible transport via proton symport | L-Asparagine, extracellular [extracellular space] + H+, extracellular [extracellular space] ⇌ L-Asparagine [cytosol] + H+ [cytosol] | several | - | - | -
BTDt6-RR | (R,R)-Butane-2,3-diol, extracellular [extracellular space] + H+, extracellular [extracellular space] ⇌ (R,R)-Butane-2,3-diol [cytosol] + H+ [cytosol] | several | - | - | -
CMP transport inout via proton symport | CMP, extracellular [extracellular space] + H+, extracellular [extracellular space] ⇌ CMP [cytosol] + H+ [cytosol] | several | - | - | -
Cytosine/purine/uracil/thiamine/allantoin permease family protein;Purine-cytosine permease(BSU38710) | Cytosine, extracellular [extracellular space] + H+, extracellular [extracellular space] ⇌ Cytosine [cytosol] + H+ [cytosol] | several | - | yxlA [BSU38710] or pucI [BSU36470] | -
Dextrin transport in via proton symport | Dextrin, extracellular [extracellular space] + H+, extracellular [extracellular space] ⇌ Dextrin [cytosol] + H+ [cytosol] | several | - | - | -
Ethanolamine permease | Ethanolamine, extracellular [extracellular space] + H+, extracellular [extracellular space] → Ethanolamine [cytosol] + H+ [cytosol] | several | - | yxeR [BSU39450] | -
Ethanol transport out via proton antiport | Ethanol [cytosol] + H+, extracellular [extracellular space] ⇌ Ethanol, extracellular [extracellular space] + H+ [cytosol] | several | - | - | -
Formate efflux transporter (TC 2.A.44 family);Formate/nitrite family of transporters(BSU38060) | Formate, extracellular [extracellular space] + H+, extracellular [extracellular space] ⇌ Formate [cytosol] + H+ [cytosol] | several | - | yrhG [BSU27200] or nirC [BSU38060] | -
TRAP-type C4-dicarboxylate transport system, periplasmic component;C4-dicarboxylate transport protein(BSU04470) | Fumarate, extracellular [extracellular space] + H+, extracellular [extracellular space] ⇌ Fumarate [cytosol] + H+ [cytosol] | several | - | dctB [BSU04440] and dctP [BSU04470] | -
Gluconate permease, Bsu4004 homolog | D-Gluconic acid, extracellular [extracellular space] + H+, extracellular [extracellular space] ⇌ D-Gluconic acid [cytosol] + H+ [cytosol] | several | - | yojA [BSU19520] or gntP [BSU40070] | -
Hexuronate transporter | D-Glucuronate, extracellular [extracellular space] + H+, extracellular [extracellular space] ⇌ D-Glucuronate [cytosol] + H+ [cytosol] | several | - | exuT [BSU12360] | -
Glyoxylate transport in via proton symport | Glyoxylate, extracellular [extracellular space] + H+, extracellular [extracellular space] ⇌ Glyoxylate [cytosol] + H+ [cytosol] | several | - | - | -
Glycerol-3-phosphate transporter | sn-Glycerol 3-phosphate, extracellular [extracellular space] + H+, extracellular [extracellular space] ⇌ sn-Glycerol 3-phosphate [cytosol] + H+ [cytosol] | several | - | glpT [BSU02140] | -
Major myo-inositol transporter IolT;Minor myo-inositol transporter IolF(BSU39710);Minor myo-inositol transporter IolF(BSU39810) | H+, extracellular [extracellular space] + myo-Inositol, extracellular [extracellular space] ⇌ H+ [cytosol] + myo-Inositol [cytosol] | several | - | iolF [BSU39710] or iolT [BSU06230] or csbC [BSU39810] | -
TRAP-type C4-dicarboxylate transport system, periplasmic component;C4-dicarboxylate transport protein(BSU04470);2-oxoglutarate/malate translocator(BSU07570);Malate permease(BSU37040) | H+, extracellular [extracellular space] + (R)-Malate, extracellular [extracellular space] ⇌ H+ [cytosol] + (R)-Malate [cytosol] | several | - | cimH [BSU38770] or maeS [BSU07570] | -
TRAP-type C4-dicarboxylate transport system, periplasmic component;C4-dicarboxylate transport protein(BSU04470);2-oxoglutarate/malate translocator(BSU07570);Malate permease(BSU37040);L-Malate Citrate symporter (TC 2.A.24.2.4)(BSU38770) | H+, extracellular [extracellular space] + (S)-Malate, extracellular [extracellular space] ⇌ H+ [cytosol] + (S)-Malate [cytosol] | several | - | cimH [BSU38770] or maeS [BSU07570] | -
Malate Na(+) symporter | (S)-Malate [cytosol] + Sodium [cytosol] → (S)-Malate, extracellular [extracellular space] + Sodium, extracellular [extracellular space] | several | - | maeN [BSU31580] or mleN [BSU23560] | -
MAN1P transport inout via proton symport | H+, extracellular [extracellular space] + D-Mannose 1-phosphate, extracellular [extracellular space] ⇌ H+ [cytosol] + D-Mannose 1-phosphate [cytosol] | several | - | - | -
Manganese transport protein MntH | H+, extracellular [extracellular space] + Manganese, extracellular [extracellular space] → H+ [cytosol] + Manganese [cytosol] | several | - | mntH [BSU04360] | -
Nitrate/nitrite transporter;Formate/nitrite family of transporters(BSU38060) | H+, extracellular [extracellular space] + Nitrite, extracellular [extracellular space] ⇌ H+ [cytosol] + Nitrite [cytosol] | several | - | nirC [BSU38060] or nasA [BSU03330] | -
Nitrate/nitrite transporter | H+, extracellular [extracellular space] + Nitrite [cytosol] → H+ [cytosol] + Nitrite, extracellular [extracellular space] | several | - | narK [BSU37320] | -
Nitrate/nitrite transporter | H+, extracellular [extracellular space] + Nitrate, extracellular [extracellular space] ⇌ H+ [cytosol] + Nitrate [cytosol] | several | - | nasA [BSU03330] or narK [BSU37320] | -
Tripolyphosphate transport in via proton symport | H+ [cytosol] + Triphosphate [cytosol] → H+, extracellular [extracellular space] + Triphosphate, extracellular [extracellular space] | several | - | - | -
Palatinose transport in via proton symport | H+, extracellular [extracellular space] + Palatinose, extracellular [extracellular space] ⇌ H+ [cytosol] + Palatinose [cytosol] | several | - | - | -
Phosphoenolpyruvate transport in via proton symport | H+, extracellular [extracellular space] + Phosphoenolpyruvate, extracellular [extracellular space] ⇌ H+ [cytosol] + Phosphoenolpyruvate [cytosol] | several | - | - | -
PTS system, trehalose-specific IIB component (EC 2.7.1.69)|PTS system, trehalose-specific IIC component (EC 2.7.1.69);Phosphoenolpyruvate-protein phosphotransferase of PTS system (EC 2.7.3.9)(BSU13910);Phosphocarrier protein of PTS system(BSU13900) | Phosphoenolpyruvate [cytosol] + alpha,alpha-Trehalose, extracellular [extracellular space] → Pyruvate [cytosol] + Alpha,alpha'-Trehalose 6-phosphate [cytosol] | several | 2.7.1.69, 2.7.3.9 | ptsH [BSU13900] and ptsI [BSU13910] and treP [BSU07800] | -
PTS system, glucose-specific IIBC component (EC 2.7.1.69);PTS system, maltose and glucose-specific IIB component (EC 2.7.1.69)|PTS system, maltose and glucose-specific IIC component (EC 2.7.1.69)(BSU08200);Phosphoenolpyruvate-protein phosphotransferase of PTS system (EC 2.7.3.9)(BSU13910);PTS system, glucose-specific IIA component (EC 2.7.1.69)|PTS system, glucose-specific IIB component (EC 2.7.1.69)|PTS system, glucose-specific IIC component (EC 2.7.1.69)(BSU13890);PTS system, glucose-specific IIA component(BSU22230);Phosphocarrier protein of PTS system(BSU13900) | D-Glucose, extracellular [extracellular space] + Phosphoenolpyruvate [cytosol] → D-Glucose 6-phosphate [cytosol] + Pyruvate [cytosol] | several | 2.7.1.69, 2.7.3.9 | ptsG [BSU13890] and ptsH [BSU13900] and ptsI [BSU13910] | -
PTS system, N-acetylglucosamine-specific IIB component (EC 2.7.1.69)|PTS system, N-acetylglucosamine-specific IIC component (EC 2.7.1.69);Phosphoenolpyruvate-protein phosphotransferase of PTS system (EC 2.7.3.9)(BSU13910);Phosphocarrier protein of PTS system(BSU13900) | N-Acetyl-D-glucosamine, extracellular [extracellular space] + Phosphoenolpyruvate [cytosol] → N-Acetyl-D-glucosamine 6-phosphate [cytosol] + Pyruvate [cytosol] | several | 2.7.1.69, 2.7.3.9 | ptsH [BSU13900] and ptsI [BSU13910] and nagP [BSU07700] | -
Galactitol transport via PEP:Pyr PTS | Galactitol, extracellular [extracellular space] + Phosphoenolpyruvate [cytosol] → Galactitol 1-phosphate [cytosol] + Pyruvate [cytosol] | several | - | - | -
Phosphoenolpyruvate-protein phosphotransferase of PTS system (EC 2.7.3.9);PTS system, Glucosamine-specific IIA component (EC 2.7.1.69)|PTS system, Glucosamine-specific IIB component (EC 2.7.1.69)|PTS system, Glucosamine-specific IIC component (EC 2.7.1.69)(BSU02350);Phosphocarrier protein of PTS system(BSU13900) | D-Glucosamine, extracellular [extracellular space] + Phosphoenolpyruvate [cytosol] → D-Glucosamine 6-phosphate [cytosol] + Pyruvate [cytosol] | several | 2.7.3.9, 2.7.1.69 | ptsH [BSU13900] and ptsI [BSU13910] and gamP [BSU02350] | -
PTS system, maltose and glucose-specific IIB component (EC 2.7.1.69)|PTS system, maltose and glucose-specific IIC component (EC 2.7.1.69);Phosphoenolpyruvate-protein phosphotransferase of PTS system (EC 2.7.3.9)(BSU13910);Phosphocarrier protein of PTS system(BSU13900) | Maltose, extracellular [extracellular space] + Phosphoenolpyruvate [cytosol] → Maltose 6'-phosphate [cytosol] + Pyruvate [cytosol] | several | 2.7.1.69, 2.7.3.9 | ptsH [BSU13900] and ptsI [BSU13910] and malP [BSU08200] | -
Phosphocarrier protein of PTS system | D-Mannose, extracellular [extracellular space] + Phosphoenolpyruvate [cytosol] → D-Mannose 6-phosphate [cytosol] + Pyruvate [cytosol] | several | - | levD [BSU27070] and levE [BSU27060] and levF [BSU27050] and levG [BSU27040] and ptsH [BSU13900] and ptsI [BSU13910] | -
MAN6P transport inout via proton symport | H+, extracellular [extracellular space] + D-Mannose 6-phosphate, extracellular [extracellular space] ⇌ H+ [cytosol] + D-Mannose 6-phosphate [cytosol] | several | - | - | -
Phosphoenolpyruvate-protein phosphotransferase of PTS system (EC 2.7.3.9);Phosphocarrier protein of PTS system(BSU13900) | Mannitol, extracellular [extracellular space] + Phosphoenolpyruvate [cytosol] → D-Mannitol 1-phosphate [cytosol] + Pyruvate [cytosol] | several | 2.7.3.9 | ptsH [BSU13900] and ptsI [BSU13910] and mtlA [BSU03981] and mtlF [BSU03982] | -
Phosphoenolpyruvate-protein phosphotransferase of PTS system (EC 2.7.3.9);PTS system, beta-glucoside-specific IIA component (EC 2.7.1.69)|PTS system, beta-glucoside-specific IIB component (EC 2.7.1.69)|PTS system, beta-glucoside-specific IIC component (EC 2.7.1.69)(BSU39270);Phosphocarrier protein of PTS system(BSU13900) | Phosphoenolpyruvate [cytosol] + Salicin, extracellular [extracellular space] → Pyruvate [cytosol] + Salicin 6-phosphate [cytosol] | several | 2.7.3.9, 2.7.1.69 | ptsH [BSU13900] and ptsI [BSU13910] and bglP [BSU39270] | -
Phosphoenolpyruvate-protein phosphotransferase of PTS system (EC 2.7.3.9);PTS system, sucrose-specific IIB component (EC 2.7.1.69)|PTS system, sucrose-specific IIC component (EC 2.7.1.69)(BSU38050);PTS system, sucrose-specific IIB component; PTS system, sucrose-specific IIC component(BSU38410);Phosphocarrier protein of PTS system(BSU13900) | Phosphoenolpyruvate [cytosol] + Sucrose, extracellular [extracellular space] → Pyruvate [cytosol] + Sucrose 6-phosphate [cytosol] | several | 2.7.3.9, 2.7.1.69 | ptsH [BSU13900] and ptsI [BSU13910] and sacP [BSU38050] | -
Propionate transport inout via proton symport | H+, extracellular [extracellular space] + Propanoate, extracellular [extracellular space] ⇌ H+ [cytosol] + Propanoate [cytosol] | several | - | - | -
D O Phosphoserine transport inout via proton symport | H+, extracellular [extracellular space] + D-O-Phosphoserine, extracellular [extracellular space] ⇌ H+ [cytosol] + D-O-Phosphoserine [cytosol] | several | - | - | -
O Phospho L serine transport in via proton symport | H+, extracellular [extracellular space] + phosphoserine, extracellular [extracellular space] ⇌ H+ [cytosol] + phosphoserine [cytosol] | several | - | - | -
Raffinose transport in via proton symport | H+, extracellular [extracellular space] + Raffinose, extracellular [extracellular space] ⇌ H+ [cytosol] + Raffinose [cytosol] | several | - | - | -
Substrate-specific component RibU of riboflavin ECF transporter | H+, extracellular [extracellular space] + Riboflavin, extracellular [extracellular space] ⇌ H+ [cytosol] + Riboflavin [cytosol] | several | - | fmnP [BSU23050] | -
D-serine/D-alanine/glycine transporter | H+, extracellular [extracellular space] + D-Serine, extracellular [extracellular space] ⇌ H+ [cytosol] + D-Serine [cytosol] | several | - | ydgF [BSU05620] or aapA [BSU27090] | -
Sulfate permease;Sulfate permease, Pit-type(BSU15580) | H+, extracellular [extracellular space] + Sulfate, extracellular [extracellular space] ⇌ H+ [cytosol] + Sulfate [cytosol] | several | - | cysP [BSU15580] or ybaR [BSU01580] or yvdB [BSU34660] | -
Substrate-specific component TrpP of tryptophan ECF transporter | H+, extracellular [extracellular space] + L-Tryptophan, extracellular [extracellular space] ⇌ H+ [cytosol] + L-Tryptophan [cytosol] | several | - | trpP [BSU10010] | -
UMP transport in via proton symport | H+, extracellular [extracellular space] + UMP, extracellular [extracellular space] ⇌ H+ [cytosol] + UMP [cytosol] | several | - | - | -
Branched-chain amino acid transport system carrier protein;branched-chain amino acid transport(BSU26700);branched-chain amino acid transport(BSU26710) | H+, extracellular [extracellular space] + L-Valine, extracellular [extracellular space] ⇌ H+ [cytosol] + L-Valine [cytosol] | several | - | (brnQ [BSU26690] and azlD [BSU26700] and azlC [BSU26710]) or braB [BSU29600] | -
Xyloside transporter XynT;Arabinose-proton symporter(BSU33960) | H+, extracellular [extracellular space] + D-Xylose, extracellular [extracellular space] ⇌ H+ [cytosol] + D-Xylose [cytosol] | several | - | xynP [BSU17570] | -
Hexuronate transporter | D-Galacturonate, extracellular [extracellular space] + H+, extracellular [extracellular space] ⇌ D-Galacturonate [cytosol] + H+ [cytosol] | several | - | exuT [BSU12360] | -
Citrulline reversible transport via proton symport | L-Citrulline, extracellular [extracellular space] + H+, extracellular [extracellular space] ⇌ L-Citrulline [cytosol] + H+ [cytosol] | several | - | - | -
Hydroquinone transport inout via proton symport | H+, extracellular [extracellular space] + p-Benzenediol, extracellular [extracellular space] ⇌ H+ [cytosol] + p-Benzenediol [cytosol] | several | - | - | -
DTMP transport inout via proton symport | dTMP, extracellular [extracellular space] + H+, extracellular [extracellular space] ⇌ dTMP [cytosol] + H+ [cytosol] | several | - | - | -
L-Pyroglutamic Acid transport in via proton symport | 5-Oxoproline, extracellular [extracellular space] + H+, extracellular [extracellular space] ⇌ 5-Oxoproline [cytosol] + H+ [cytosol] | several | - | - | -
D-Psicose transport in via proton symport | D-Psicose, extracellular [extracellular space] + H+, extracellular [extracellular space] ⇌ D-Psicose [cytosol] + H+ [cytosol] | several | - | - | -
Gentiobiose transport in via proton symport | Gentiobiose, extracellular [extracellular space] + H+, extracellular [extracellular space] ⇌ Gentiobiose [cytosol] + H+ [cytosol] | several | - | - | -
Amygdalin transport in via proton symport | Amygdalin, extracellular [extracellular space] + H+, extracellular [extracellular space] ⇌ Amygdalin [cytosol] + H+ [cytosol] | several | - | - | -
D-Mannosamine transport in via proton symport | D-Mannosamine, extracellular [extracellular space] + H+, extracellular [extracellular space] → D-Mannosamine [cytosol] + H+ [cytosol] | several | - | - | -
O-Phosphoryl-Ethanolamine transport in via proton symport | Ethanolamine phosphate, extracellular [extracellular space] + H+, extracellular [extracellular space] ⇌ Ethanolamine phosphate [cytosol] + H+ [cytosol] | several | - | - | -
Phosphoryl Choline transport in via proton symport | Choline phosphate, extracellular [extracellular space] + H+, extracellular [extracellular space] ⇌ Choline phosphate [cytosol] + H+ [cytosol] | several | - | - | -
Adenosine- 2'-Monophosphate transport in via proton symport | Adenosine 2'-phosphate, extracellular [extracellular space] + H+, extracellular [extracellular space] ⇌ Adenosine 2'-phosphate [cytosol] + H+ [cytosol] | several | - | - | -
Trimetaphosphate transport in via proton symport | H+, extracellular [extracellular space] + Thiamin monophosphate, extracellular [extracellular space] ⇌ H+ [cytosol] + Thiamin monophosphate [cytosol] | several | - | - | -
Cytidine- 2'- Monophosphate transport in via proton symport | Cytidine 2'-phosphate, extracellular [extracellular space] + H+, extracellular [extracellular space] ⇌ Cytidine 2'-phosphate [cytosol] + H+ [cytosol] | several | - | - | -
2-Deoxy-D-Glucose 6-Phosphate transport in via proton symport | 2-Deoxy-D-glucose 6-phosphate, extracellular [extracellular space] + H+, extracellular [extracellular space] ⇌ 2-Deoxy-D-glucose 6-phosphate [cytosol] + H+ [cytosol] | several | - | - | -
Pyrophosphate transport in via proton symport | 2 H+, extracellular [extracellular space] + Pyrophosphate, extracellular [extracellular space] ⇌ 2 H+ [cytosol] + Pyrophosphate [cytosol] | several | - | - | -
N-Acetyl-D-Galactosamine transport in via proton symport | H+, extracellular [extracellular space] + beta-Methylglucoside, extracellular [extracellular space] ⇌ H+ [cytosol] + beta-Methylglucoside [cytosol] | several | - | - | -
meso-Tartrate transport in via proton symport | 2 H+, extracellular [extracellular space] + meso-Tartaric acid, extracellular [extracellular space] ⇌ 2 H+ [cytosol] + meso-Tartaric acid [cytosol] | several | - | - | -
L-Gulonolactone transport in via proton symport | L-Gulono-1,4-lactone, extracellular [extracellular space] + H+, extracellular [extracellular space] ⇌ L-Gulono-1,4-lactone [cytosol] + H+ [cytosol] | several | - | - | -
2',3'-Cyclic AMP transport in via proton symport | 2',3'-Cyclic AMP, extracellular [extracellular space] + H+, extracellular [extracellular space] ⇌ 2',3'-Cyclic AMP [cytosol] + H+ [cytosol] | several | - | - | -
2',3'-Cyclic CMP transport in via proton symport | 2',3'-Cyclic CMP, extracellular [extracellular space] + H+, extracellular [extracellular space] ⇌ 2',3'-Cyclic CMP [cytosol] + H+ [cytosol] | several | - | - | -
2',3'-Cyclic UMP transport in via proton symport | 2',3'-Cyclic UMP, extracellular [extracellular space] + H+, extracellular [extracellular space] ⇌ 2',3'-Cyclic UMP [cytosol] + H+ [cytosol] | several | - | - | -
Uridine 2'-phosphate transport in via proton symport | Uridine 2'-phosphate, extracellular [extracellular space] + H+, extracellular [extracellular space] ⇌ Uridine 2'-phosphate [cytosol] + H+ [cytosol] | several | - | - | -
Methyl beta-D-galactoside transport in via proton symport | Methyl beta-D-galactoside, extracellular [extracellular space] + H+, extracellular [extracellular space] ⇌ Methyl beta-D-galactoside [cytosol] + H+ [cytosol] | several | - | - | -
L-Threonine phosphate transport in via proton symport | H+, extracellular [extracellular space] + L-Threonine O-3-phosphate, extracellular [extracellular space] ⇌ H+ [cytosol] + L-Threonine O-3-phosphate [cytosol] | several | - | - | -
PACALDt2r | H+, extracellular [extracellular space] + Phenylacetaldehyde, extracellular [extracellular space] ⇌ H+ [cytosol] + Phenylacetaldehyde [cytosol] | several | - | - | -
Carbamoyl phosphate transport in via proton symport | Carbamoyl phosphate, extracellular [extracellular space] + 2 H+, extracellular [extracellular space] ⇌ Carbamoyl phosphate [cytosol] + 2 H+ [cytosol] | several | - | - | -
T00001 | H+, extracellular [extracellular space] + L-Phenylalanine, extracellular [extracellular space] ⇌ H+ [cytosol] + L-Phenylalanine [cytosol] | several | - | - | -
Glycine betaine ABC transport system, ATP-binding protein OpuAA (EC 3.6.3.32);Glycine betaine ABC transport system, permease protein OpuAB(BSU02990);Glycine betaine ABC transport system, glycine betaine-binding protein OpuAC(BSU03000) | ATP [cytosol] + gamma-butyrobetaine, extracellular [extracellular space] + H2O [cytosol] → ADP [cytosol] + gamma-butyrobetaine [cytosol] + H+ [cytosol] + Orthophosphate [cytosol] | several | 7.6.2.9 | opuAA [BSU02980] and opuAB [BSU02990] and opuAC [BSU03000] | -
Glycine betaine ABC transport system, ATP-binding protein OpuAA (EC 3.6.3.32);Glycine betaine ABC transport system, permease protein OpuAB(BSU02990);Glycine betaine ABC transport system, glycine betaine-binding protein OpuAC(BSU03000) | ATP [cytosol] + H2O [cytosol] + Stachydrine, extracellular [extracellular space] → ADP [cytosol] + H+ [cytosol] + Orthophosphate [cytosol] + Stachydrine [cytosol] | several | 7.6.2.9 | opuAA [BSU02980] and opuAB [BSU02990] and opuAC [BSU03000] | -
Copper-translocating P-type ATPase (EC 3.6.3.4)|Lead, cadmium, zinc and mercury transporting ATPase (EC 3.6.3.3) (EC 3.6.3.5) | ATP [cytosol] + H2O [cytosol] + Lead [cytosol] → ADP [cytosol] + H+ [cytosol] + Lead, extracellular [extracellular space] + Orthophosphate [cytosol] | several | 7.2.2.9, 7.2.2.21, 7.2.2.12 | cadA [BSU33490] or pfeT [BSU13850] | -
Magnesium and cobalt transport protein CorA;Magnesium and cobalt transport protein corA(BSU24740) | Cobalt, extracellular [extracellular space] → Cobalt [cytosol] | several | - | yfjQ [BSU08000] or yqxL [BSU24740] | -
H2s transport (diffusion) | Hydrogen sulfide, extracellular [extracellular space] ⇌ Hydrogen sulfide [cytosol] | several | - | - | -
PEAMNt | Phenethylamine, extracellular [extracellular space] ⇌ Phenethylamine [cytosol] | several | - | - | -
T00245 | (R,R)-Tartaric acid, extracellular [extracellular space] ⇌ (R,R)-Tartaric acid [cytosol] | several | - | - | -
T00246 | Putrescine, extracellular [extracellular space] ⇌ Putrescine [cytosol] | several | - | - | -
T00247 | Stachyose, extracellular [extracellular space] ⇌ Stachyose [cytosol] | several | - | - | -
T00248 | Butanoic acid, extracellular [extracellular space] ⇌ Butanoic acid [cytosol] | several | - | - | -
T00249 | 2-Deoxy-5-keto-D-gluconic acid, extracellular [extracellular space] ⇌ 2-Deoxy-5-keto-D-gluconic acid [cytosol] | several | - | - | -
T00250 | meso-2,3-butanediol, extracellular [extracellular space] ⇌ meso-2,3-butanediol [cytosol] | several | - | - | -
T00251 | Acetoin, extracellular [extracellular space] ⇌ Acetoin [cytosol] | several | - | - | -
T00252 | (S)-acetoin, extracellular [extracellular space] ⇌ (S)-acetoin [cytosol] | several | - | - | -
T00253 | D-chiro-Inositol, extracellular [extracellular space] ⇌ D-chiro-Inositol [cytosol] | several | - | - | -
T00254 | Scyllo-inositol, extracellular [extracellular space] ⇌ Scyllo-inositol [cytosol] | several | - | - | -
guanosine ABC transporter | ATP [cytosol] + Guanosine, extracellular [extracellular space] + H2O [cytosol] → ADP [cytosol] + Guanosine [cytosol] + H+ [cytosol] + Orthophosphate [cytosol] | several | - | nupN [BSU31540] and nupO [BSU31550] and nupP [BSU31560] and nupQ [BSU31570] | -